One subsystem of AGORA2 Staphylococcus aureus subsp aureus 21345, a genome-scale metabolic model of Staphylococcus aureus subsp aureus 21345, version 2.01: 6 reactions and 5 genes.

- Dimethylallyl diphosphate + Isopentenyl diphosphate => Geranyl diphosphate + Diphosphate in the cytosol. Dimethylallyltranstransferase (EC 2.5.1.1), encoded by unknown gene and SA21345_RS17085 and unknown genes. Rhea 22411; KEGG R01658; MetaNetX MNXR97512.
- Geranyl diphosphate + Isopentenyl diphosphate => Farnesyl diphosphate + Diphosphate in the cytosol. Geranyltranstransferase (EC 2.5.1.10), encoded by SA21345_RS17085 and unknown genes. Rhea 19364; KEGG R02003; MetaNetX MNXR99634.
- 2 Farnesyl diphosphate => Dehydrosqualene + 2 Diphosphate in the cytosol. farnesyl-diphosphate:farnesyl-diphosphate farnesyltransferase (4,4-diapophytoene forming), encoded by SA21345_RS04980. MetaNetX MNXR67183.
- Farnesyl diphosphate + Isopentenyl diphosphate => 2-trans,6-trans,10-trans-geranylgeranyl diphosphate(3-) + Diphosphate in the cytosol. Farnesyltranstransferase (EC 2.5.1.29), encoded by SA21345_RS16825 or SA21345_RS16835. MetaNetX MNXR55435.
- Farnesyl diphosphate + Isopentenyl diphosphate => Diphosphate + trans,trans,cis-Geranylgeranyl diphosphate in the cytosol. Farnesyltranstransferase (Trans, Trans, Cis-Geranylgeranyl Diphosphate-Generating) (EC 2.5.1.-), encoded by SA21345_RS15970. MetaNetX MNXR99666.
- CoA + (R)-mevalonate + 2 NADP+ <=> 2 H+ + Hydroxymethylglutaryl-CoA + 2 NADPH in the cytosol. (R)-Mevalonate:NADP+ Oxidoreductase (Coa Acylating) (EC 1.1.1.34), no gene assigned. MetaNetX MNXR2981.

Subsystem: Cholesterol metabolism